One subsystem of BH (cumbof/muODE), a genome-scale metabolic model of an organism or community that the file does not name: 3 reactions and 1 gene.

1. S-Adenosyl-L-methionine:uroporphyrin-III C-methyltransferase, EC 2.1.1.107
   2 S-Adenosyl-L-methionine + UroporphyrinogenIII <-> H+ + 2 S-Adenosyl-homocysteine + Precorrin 2  (cytosol)
   Genes: CP136423_1_1419
   KEGG R03194; MetaNetX MNXR105137

2. S-adenosyl-L-methionine:uroporphyrinogen-III C-methyltransferase, EC 2.1.1.107
   S-Adenosyl-L-methionine + UroporphyrinogenIII <-> H+ + S-Adenosyl-homocysteine + Precorrin 1  (cytosol)
   Genes: CP136423_1_1419
   KEGG R07237; MetaNetX MNXR110922

3. S-adenosyl-L-methionine:precorrin-1 C-methyltransferase, EC 2.1.1.107
   S-Adenosyl-L-methionine + Precorrin 1 <-> S-Adenosyl-homocysteine + Precorrin 2  (cytosol)
   Genes: CP136423_1_1419
   KEGG R07238; MetaNetX MNXR110923

Subsystem: siroheme biosynthesis